Metabolic pathways - Pseudomonas taiwanensis (part 5 of 9)
KEGG pathway ptai01100
Organism: Pseudomonas taiwanensis (Prokaryotes > Bacteria > other Gammaproteobacteria > Pseudomonas)
Projected from a reference pathway through KEGG orthologs, so not all of it need apply to this organism.

[KDO2-lipid A biosynthesis, Raetz pathway, LpxL-LpxM type (module M00060, partly present)]
Step 8: 3-Deoxy-D-manno-octulosonyl-lipid IV(A) <=> KDO2-lipid IVA. 3-Deoxy-D-manno-octulosonyl-lipid IV(A) + CMP-3-deoxy-D-manno-octulosonate <=> KDO2-lipid IVA + CMP (R05074, EC 2.4.99.13). Catalysed by 3-deoxy-D-manno-octulosonic-acid transferase: waaA.
Step 9: KDO2-lipid IVA <=> Lauroyl-KDO2-lipid IV(A). Dodecanoyl-[acyl-carrier protein] + KDO2-lipid IVA <=> Lauroyl-KDO2-lipid IV(A) + Acyl-carrier protein (R05146, EC 2.3.1.241). Catalysed by Kdo2-lipid IVA lauroyltransferase/acyltransferase: ICN73_06320, ICN73_12905.
Step 10: Lauroyl-KDO2-lipid IV(A) <=> KDO2-lipid A. Reaction R05075. No gene is listed for this step.

[Phenylacetate degradation, phenylaxetate => acetyl-CoA/succinyl-CoA (module M00878, partly present)]
Step 1: Phenylacetic acid <=> Phenylacetyl-CoA. ATP + Phenylacetic acid + CoA <=> AMP + Diphosphate + Phenylacetyl-CoA (R02539, EC 6.2.1.30). Catalysed by phenylacetate-CoA ligase: paaF (ICN73_19450).
Step 2: Phenylacetyl-CoA <=> 2-(1,2-Epoxy-1,2-dihydrophenyl)acetyl-CoA. Phenylacetyl-CoA + Oxygen + NADPH + H+ <=> 2-(1,2-Epoxy-1,2-dihydrophenyl)acetyl-CoA + H2O + NADP+ (R09838, EC 1.14.13.149). Catalysed by ring-1,2-phenylacetyl-CoA epoxidase subunit PaaA: paaA (ICN73_19455); ring-1,2-phenylacetyl-CoA epoxidase subunit PaaB: paaB (ICN73_19460); ring-1,2-phenylacetyl-CoA epoxidase subunit PaaC: paaC (ICN73_19465); ring-1,2-phenylacetyl-CoA epoxidase subunit PaaD: paaJ (ICN73_19470); ring-1,2-phenylacetyl-CoA epoxidase subunit PaaE: paaK (ICN73_19475).
Step 3: 2-(1,2-Epoxy-1,2-dihydrophenyl)acetyl-CoA <=> 2-Oxepin-2(3H)-ylideneacetyl-CoA (R09837, EC 5.3.3.18). Catalysed by 2-(1,2-epoxy-1,2-dihydrophenyl)acetyl-CoA isomerase: ICN73_19430, ICN73_22480.
Step 4: 2-Oxepin-2(3H)-ylideneacetyl-CoA <=> 3-Oxo-5,6-dehydrosuberyl-CoA semialdehyde. 2-Oxepin-2(3H)-ylideneacetyl-CoA + H2O <=> 3-Oxo-5,6-dehydrosuberyl-CoA semialdehyde (R09836, EC 3.3.2.12). Catalysed by oxepin-CoA hydrolase / 3-oxo-5,6-dehydrosuberyl-CoA semialdehyde dehydrogenase: paaZ (ICN73_19495).
Step 5: 3-Oxo-5,6-dehydrosuberyl-CoA semialdehyde <=> 3-Oxo-5,6-dehydrosuberyl-CoA. 3-Oxo-5,6-dehydrosuberyl-CoA semialdehyde + NADP+ + H2O <=> 3-Oxo-5,6-dehydrosuberyl-CoA + NADPH + H+ (R09820, EC 1.2.1.91). Catalysed by oxepin-CoA hydrolase / 3-oxo-5,6-dehydrosuberyl-CoA semialdehyde dehydrogenase: paaZ.
Step 6: 3-Oxo-5,6-dehydrosuberyl-CoA <=> 5-Carboxy-2-pentenoyl-CoA. 3-Oxo-5,6-dehydrosuberyl-CoA + CoA <=> 5-Carboxy-2-pentenoyl-CoA + Acetyl-CoA (R09839, EC 2.3.1.223). Catalysed by 2-(1,2-epoxy-1,2-dihydrophenyl)acetyl-CoA isomerase: ICN73_19430, ICN73_22480.
Step 7: 5-Carboxy-2-pentenoyl-CoA <=> (3S)-3-Hydroxyadipyl-CoA. 5-Carboxy-2-pentenoyl-CoA + H2O <=> (3S)-3-Hydroxyadipyl-CoA (R06942, EC 4.2.1.17). Catalysed by enoyl-CoA hydratase: ICN73_15290, ICN73_19425; 3-hydroxyacyl-CoA dehydrogenase / enoyl-CoA hydratase / 3-hydroxybutyryl-CoA epimerase / enoyl-CoA isomerase: fadB.
Step 8: (3S)-3-Hydroxyadipyl-CoA <=> 3-Oxoadipyl-CoA. (3S)-3-Hydroxyadipyl-CoA + NAD+ <=> 3-Oxoadipyl-CoA + NADH + H+ (R06941, EC 1.1.1.157, 1.1.1.35). Catalysed by 3-hydroxybutyryl-CoA dehydrogenase: paaC (ICN73_19435), ICN73_22625; 3-hydroxyacyl-CoA dehydrogenase / enoyl-CoA hydratase / 3-hydroxybutyryl-CoA epimerase / enoyl-CoA isomerase: fadB.
Step 9: 3-Oxoadipyl-CoA <=> Succinyl-CoA. Succinyl-CoA + Acetyl-CoA <=> CoA + 3-Oxoadipyl-CoA (R00829, EC 2.3.1.16). Catalysed by acetyl-CoA acyltransferase: fadA.

[C5 isoprenoid biosynthesis, non-mevalonate pathway (module M00096, partly present)]
Step 1: D-Glyceraldehyde 3-phosphate + Pyruvate <=> 1-Deoxy-D-xylulose 5-phosphate. Pyruvate + D-Glyceraldehyde 3-phosphate <=> 1-Deoxy-D-xylulose 5-phosphate + CO2 (R05636, EC 2.2.1.7). Catalysed by 1-deoxy-D-xylulose-5-phosphate synthase: dxs (ICN73_03845).
Step 2: 1-Deoxy-D-xylulose 5-phosphate <=> 2-C-Methyl-D-erythritol 4-phosphate. 2-C-Methyl-D-erythritol 4-phosphate + NADP+ <=> 1-Deoxy-D-xylulose 5-phosphate + NADPH + H+ (R05688, EC 1.1.1.267). Catalysed by 1-deoxy-D-xylulose-5-phosphate reductoisomerase: ICN73_12215.
Step 3: 2-C-Methyl-D-erythritol 4-phosphate <=> 4-(Cytidine 5'-diphospho)-2-C-methyl-D-erythritol. 2-C-Methyl-D-erythritol 4-phosphate + CTP <=> 4-(Cytidine 5'-diphospho)-2-C-methyl-D-erythritol + Diphosphate (R05633, EC 2.7.7.60). Catalysed by 2-C-methyl-D-erythritol 4-phosphate cytidylyltransferase: ispD (ICN73_12295).
Step 4: 4-(Cytidine 5'-diphospho)-2-C-methyl-D-erythritol <=> 2-Phospho-4-(cytidine 5'-diphospho)-2-C-methyl-D-erythritol. 4-(Cytidine 5'-diphospho)-2-C-methyl-D-erythritol + ATP <=> 2-Phospho-4-(cytidine 5'-diphospho)-2-C-methyl-D-erythritol + ADP (R05634, EC 2.7.1.148). Catalysed by 4-diphosphocytidyl-2-C-methyl-D-erythritol kinase: ispE (ICN73_02800).
Step 5: 2-Phospho-4-(cytidine 5'-diphospho)-2-C-methyl-D-erythritol <=> 2-C-Methyl-D-erythritol 2,4-cyclodiphosphate. 2-Phospho-4-(cytidine 5'-diphospho)-2-C-methyl-D-erythritol <=> 2-C-Methyl-D-erythritol 2,4-cyclodiphosphate + CMP (R05637, EC 4.6.1.12). Catalysed by 2-C-methyl-D-erythritol 2,4-cyclodiphosphate synthase: ispF (ICN73_12315).
Step 6: 2-C-Methyl-D-erythritol 2,4-cyclodiphosphate <=> 1-Hydroxy-2-methyl-2-butenyl 4-diphosphate. 2-C-Methyl-D-erythritol 2,4-cyclodiphosphate + 2 Reduced ferredoxin <=> 1-Hydroxy-2-methyl-2-butenyl 4-diphosphate + H2O + 2 Oxidized ferredoxin (R08689, EC 1.17.7.1). Catalysed by (E)-4-hydroxy-3-methylbut-2-enyl-diphosphate synthase: ispG (ICN73_02135). Alternatively: 1-Hydroxy-2-methyl-2-butenyl 4-diphosphate + H2O + Oxidized flavodoxin <=> 2-C-Methyl-D-erythritol 2,4-cyclodiphosphate + Reduced flavodoxin (R10859, EC 1.17.7.3). Catalysed by (E)-4-hydroxy-3-methylbut-2-enyl-diphosphate synthase: ispG.
Step 7: 1-Hydroxy-2-methyl-2-butenyl 4-diphosphate <=> Isopentenyl diphosphate. 1-Hydroxy-2-methyl-2-butenyl 4-diphosphate + 2 Reduced ferredoxin + 2 H+ <=> Isopentenyl diphosphate + 2 Oxidized ferredoxin + H2O (R05884, EC 1.17.7.4). Catalysed by 4-hydroxy-3-methylbut-2-en-1-yl diphosphate reductase: ispH (ICN73_03410).
Step 8: Isopentenyl diphosphate <=> Dimethylallyl diphosphate. Reaction R01123. No gene is listed for this step.

[Pimeloyl-ACP biosynthesis, BioC-BioH pathway, malonyl-ACP => pimeloyl-ACP (module M00572, partly present)]
Step 1: Malonyl-[acyl-carrier protein] <=> Malonyl-[acp] methyl ester. S-Adenosyl-L-methionine + Malonyl-[acyl-carrier protein] <=> S-Adenosyl-L-homocysteine + Malonyl-[acp] methyl ester (R09543, EC 2.1.1.197). Catalysed by malonyl-CoA O-methyltransferase: bioC (ICN73_04685).
Step 2: Malonyl-[acp] methyl ester <=> 3-Ketoglutaryl-[acp] methyl ester. Malonyl-[acp] methyl ester + Malonyl-[acyl-carrier protein] <=> 3-Ketoglutaryl-[acp] methyl ester + CO2 + Acyl-carrier protein (R10115, EC 2.3.1.179, 2.3.1.41). Catalysed by 3-oxoacyl-[acyl-carrier-protein] synthase I: fabB; 3-oxoacyl-[acyl-carrier-protein] synthase II: fabF, ICN73_21410.
Step 3: 3-Ketoglutaryl-[acp] methyl ester <=> 3-Hydroxyglutaryl-[acp] methyl ester. 3-Ketoglutaryl-[acp] methyl ester + NADPH + H+ <=> 3-Hydroxyglutaryl-[acp] methyl ester + NADP+ (R10116, EC 1.1.1.100). Catalysed by 3-oxoacyl-[acyl-carrier protein] reductase: ICN73_03555, ICN73_13505, fabG, ICN73_17315, ICN73_21395.
Step 4: 3-Hydroxyglutaryl-[acp] methyl ester <=> Enoylglutaryl-[acp] methyl ester. 3-Hydroxyglutaryl-[acp] methyl ester <=> Enoylglutaryl-[acp] methyl ester + H2O (R10117, EC 4.2.1.59). Catalysed by 3-hydroxyacyl-[acyl-carrier-protein] dehydratase: fabZ.
Step 5: Enoylglutaryl-[acp] methyl ester <=> Glutaryl-[acp] methyl ester. Reaction R10118. No gene is listed for this step.
Step 6: Glutaryl-[acp] methyl ester <=> 3-Ketopimeloyl-[acp] methyl ester. Glutaryl-[acp] methyl ester + Malonyl-[acyl-carrier protein] <=> 3-Ketopimeloyl-[acp] methyl ester + CO2 + Acyl-carrier protein (R10119, EC 2.3.1.179, 2.3.1.41). Catalysed by 3-oxoacyl-[acyl-carrier-protein] synthase I: fabB; 3-oxoacyl-[acyl-carrier-protein] synthase II: fabF, ICN73_21410.
Step 7: 3-Ketopimeloyl-[acp] methyl ester <=> 3-Hydroxypimeloyl-[acp] methyl ester. 3-Ketopimeloyl-[acp] methyl ester + NADPH + H+ <=> 3-Hydroxypimeloyl-[acp] methyl ester + NADP+ (R10120, EC 1.1.1.100). Catalysed by 3-oxoacyl-[acyl-carrier protein] reductase: ICN73_03555, ICN73_13505, fabG, ICN73_17315, ICN73_21395.
Step 8: 3-Hydroxypimeloyl-[acp] methyl ester <=> Enoylpimeloyl-[acp] methyl ester. 3-Hydroxypimeloyl-[acp] methyl ester <=> Enoylpimeloyl-[acp] methyl ester + H2O (R10121, EC 4.2.1.59). Catalysed by 3-hydroxyacyl-[acyl-carrier-protein] dehydratase: fabZ.
Step 9: Enoylpimeloyl-[acp] methyl ester <=> Pimeloyl-[acyl-carrier protein] methyl ester. Reaction R10122. No gene is listed for this step.
Step 10: Pimeloyl-[acyl-carrier protein] methyl ester <=> Pimeloyl-[acyl-carrier protein]. Pimeloyl-[acyl-carrier protein] methyl ester + H2O <=> Pimeloyl-[acyl-carrier protein] + Methanol (R09725, EC 3.1.1.85). Catalysed by pimeloyl-[acyl-carrier protein] methyl ester esterase: ICN73_04690.

[Thiamine biosynthesis, prokaryotes, AIR (+ DXP/glycine) => TMP/TPP (module M00895, partly present)]
Step 1: Sulfur-carrier protein <=> Adenylyl-[sulfur-carrier protein]. Reaction R07459. No gene is listed for this step.
Step 2: Adenylyl-[sulfur-carrier protein] <=> Thiocarboxy-[sulfur-carrier protein]. [Enzyme]-S-sulfanylcysteine + Adenylyl-[sulfur-carrier protein] + Reduced acceptor <=> AMP + Thiocarboxy-[sulfur-carrier protein] + [Enzyme]-cysteine + Acceptor (R07461, EC 2.8.1.4). Catalysed by tRNA uracil 4-sulfurtransferase: thiI (ICN73_08500).
Step 3: New starting compound: Glycine <=> Iminoglycine. Glycine + Oxygen <=> Iminoglycine + Hydrogen peroxide (R07463, EC 1.4.3.19). Catalysed by glycine oxidase: thiO (ICN73_03380).
Step 4: 1-Deoxy-D-xylulose 5-phosphate + Iminoglycine + Thiocarboxy-[sulfur-carrier protein] <=> 2-[(2R,5Z)-2-Carboxy-4-methylthiazol-5(2H)-ylidene]ethyl phosphate. 1-Deoxy-D-xylulose 5-phosphate + Iminoglycine + Thiocarboxy-[sulfur-carrier protein] <=> 2-[(2R,5Z)-2-Carboxy-4-methylthiazol-5(2H)-ylidene]ethyl phosphate + Sulfur-carrier protein + 2 H2O (R10247, EC 2.8.1.10). Catalysed by thiazole synthase: ICN73_08140.
Step 5: 2-[(2R,5Z)-2-Carboxy-4-methylthiazol-5(2H)-ylidene]ethyl phosphate <=> 2-(2-Carboxy-4-methylthiazol-5-yl)ethyl phosphate. Reaction R09977. No gene is listed for this step.
Step 6: New starting compound: Aminoimidazole ribotide <=> 4-Amino-2-methyl-5-(phosphooxymethyl)pyrimidine. Aminoimidazole ribotide + S-Adenosyl-L-methionine <=> 4-Amino-2-methyl-5-(phosphooxymethyl)pyrimidine + 5'-Deoxyadenosine + L-Methionine + Formate + CO (R03472, EC 4.1.99.17). Catalysed by phosphomethylpyrimidine synthase: thiC (ICN73_09105).
Step 7: 4-Amino-2-methyl-5-(phosphooxymethyl)pyrimidine <=> 4-Amino-5-hydroxymethyl-2-methylpyrimidine diphosphate. ATP + 4-Amino-2-methyl-5-(phosphooxymethyl)pyrimidine <=> ADP + 4-Amino-5-hydroxymethyl-2-methylpyrimidine diphosphate (R04509, EC 2.7.4.7). Catalysed by hydroxymethylpyrimidine/phosphomethylpyrimidine kinase: ICN73_09800.
Step 8: 4-Amino-5-hydroxymethyl-2-methylpyrimidine diphosphate + 2-(2-Carboxy-4-methylthiazol-5-yl)ethyl phosphate <=> Thiamin monophosphate. 4-Amino-5-hydroxymethyl-2-methylpyrimidine diphosphate + 2-(2-Carboxy-4-methylthiazol-5-yl)ethyl phosphate <=> Thiamin monophosphate + Diphosphate + CO2 (R10712, EC 2.5.1.3). Catalysed by thiamine-phosphate pyrophosphorylase: ICN73_09795.
Step 9: Thiamin monophosphate <=> Thiamin diphosphate. ATP + Thiamin monophosphate <=> ADP + Thiamin diphosphate (R00617, EC 2.7.4.16). Catalysed by thiamine-monophosphate kinase: thiL (ICN73_03880).

[Formaldehyde assimilation, serine pathway (module M00346, partly present)]
Step 1: Glycine <=> L-Serine. Reaction R00945 (ICN73_03085, ICN73_04910, ICN73_16825), as in step 4 of module M00975.
Step 2: L-Serine <=> Hydroxypyruvate. Reaction R00588. No gene is listed for this step.
Step 3: Hydroxypyruvate <=> D-Glycerate. D-Glycerate + NAD+ <=> Hydroxypyruvate + NADH + H+ (R01388, EC 1.1.1.29, 1.1.1.81). Catalysed by glycerate dehydrogenase: ICN73_02615; glyoxylate/hydroxypyruvate/2-ketogluconate reductase: ICN73_10825.
Step 4: D-Glycerate <=> 2-Phospho-D-glycerate. D-Glycerate + ATP <=> 2-Phospho-D-glycerate + ADP (R08572, EC 2.7.1.165). Catalysed by glycerate 2-kinase: ICN73_19750; glycerate 2-kinase: ICN73_24890.
Step 5: 2-Phospho-D-glycerate <=> Phosphoenolpyruvate. Reaction R00658 (eno), as in step 2 of module M00003.
Step 6: Phosphoenolpyruvate <=> Oxaloacetate. Reaction R00345 (ppc), as in step 3 of module M00173.
Step 7: Oxaloacetate <=> (S)-Malate. Reaction R00342 (ICN73_03150), as in step 10 of module M00009.
Step 8: (S)-Malate <=> L-Malyl-CoA. Reaction R01256. No gene is listed for this step.
Step 9: L-Malyl-CoA <=> Glyoxylate. Reaction R00473. No gene is listed for this step.
Step 10: Glyoxylate <=> Glycine. Reaction R00588. No gene is listed for this step.

[De novo pyrimidine biosynthesis, glutamine (+ PRPP) => UMP (module M00051, partly present)]
Step 1: L-Glutamine <=> Carbamoyl phosphate. 2 ATP + L-Glutamine + HCO3- + H2O <=> 2 ADP + Orthophosphate + L-Glutamate + Carbamoyl phosphate (R00575, EC 6.3.5.5). Catalysed by carbamoyl-phosphate synthase large subunit: carB (ICN73_10155); carbamoyl-phosphate synthase small subunit: carA (ICN73_10150).
Step 2: Carbamoyl phosphate <=> N-Carbamoyl-L-aspartate. Carbamoyl phosphate + L-Aspartate <=> Orthophosphate + N-Carbamoyl-L-aspartate (R01397, EC 2.1.3.2). Catalysed by aspartate carbamoyltransferase catalytic subunit: ICN73_08735.
Step 3: N-Carbamoyl-L-aspartate <=> (S)-Dihydroorotate. (S)-Dihydroorotate + H2O <=> N-Carbamoyl-L-aspartate (R01993, EC 3.5.2.3). Catalysed by dihydroorotase: pyrC (ICN73_00955), ICN73_08730.
Step 4: (S)-Dihydroorotate <=> Orotate. (S)-Dihydroorotate + Quinone <=> Orotate + Hydroquinone (R01868, EC 1.3.5.2). Catalysed by dihydroorotate dehydrogenase: ICN73_14665.
Step 5: Orotate + 5-Phospho-alpha-D-ribose 1-diphosphate <=> Orotidine 5'-phosphate. Orotidine 5'-phosphate + Diphosphate <=> Orotate + 5-Phospho-alpha-D-ribose 1-diphosphate (R01870, EC 2.4.2.10). Catalysed by orotate phosphoribosyltransferase: pyrE (ICN73_06965).
Step 6: Orotidine 5'-phosphate <=> UMP. Orotidine 5'-phosphate <=> UMP + CO2 (R00965, EC 4.1.1.23). Catalysed by orotidine-5'-phosphate decarboxylase: pyrF (ICN73_13320).

[Trehalose biosynthesis, D-glucose-1P => trehalose (module M00565, partly present)]
Step 1: D-Glucose 1-phosphate <=> ADP-glucose. Reaction R00948. No gene is listed for this step.
Step 2: ADP-glucose <=> Amylose. ADP-glucose + Amylose <=> ADP + Amylose (R02421, EC 2.4.1.21). Catalysed by starch synthase: glgA (ICN73_23765).
Step 3: Amylose <=> Starch (R02110, EC 2.4.1.18). Catalysed by 1,4-alpha-glucan branching enzyme: glgB (ICN73_23805).
Step 4: Starch <=> Maltodextrin. Starch + n H2O <=> (n+1) Maltodextrin (R11261, EC 3.2.1.68). Catalysed by isoamylase: glgX (ICN73_23790).
Step 5: Maltodextrin <=> 1-alpha-D-[(1->4)-alpha-D-Glucosyl](n-1)-alpha-D-glucopyranoside (R01824, EC 5.4.99.15). Catalysed by (1->4)-alpha-D-glucan 1-alpha-D-glucosylmutase: ICN73_23780.
Step 6: 1-alpha-D-[(1->4)-alpha-D-Glucosyl](n-1)-alpha-D-glucopyranoside <=> alpha,alpha-Trehalose. 1-alpha-D-[(1->4)-alpha-D-Glucosyl](n-1)-alpha-D-glucopyranoside + H2O <=> alpha,alpha-Trehalose + Maltodextrin (R11256, EC 3.2.1.141). Catalysed by maltooligosyltrehalose trehalohydrolase: treZ (ICN73_23770).

[ADP-LDmanHep biosynthesis, sedoheptulose-7P => ADP-LDmanHep (module M00064, partly present)]
Step 1: Sedoheptulose 7-phosphate <=> D-glycero-beta-D-manno-Heptose 7-phosphate (R05645, EC 5.3.1.28). Catalysed by D-sedoheptulose 7-phosphate isomerase: ICN73_11125.
Step 2: D-glycero-beta-D-manno-Heptose 7-phosphate <=> D-glycero-beta-D-manno-Heptose 1,7-bisphosphate. ATP + D-glycero-beta-D-manno-Heptose 7-phosphate <=> ADP + D-glycero-beta-D-manno-Heptose 1,7-bisphosphate (R05646, EC 2.7.1.167). Catalysed by D-beta-D-heptose 7-phosphate kinase / D-beta-D-heptose 1-phosphate adenosyltransferase: hldE (ICN73_09065).
Step 3: D-glycero-beta-D-manno-Heptose 1,7-bisphosphate <=> D-glycero-beta-D-manno-Heptose 1-phosphate. D-glycero-beta-D-manno-Heptose 1,7-bisphosphate + H2O <=> D-glycero-beta-D-manno-Heptose 1-phosphate + Orthophosphate (R05647, EC 3.1.3.82). Catalysed by D-glycero-D-manno-heptose 1,7-bisphosphate phosphatase: gmhB (ICN73_06340).
Step 4: D-glycero-beta-D-manno-Heptose 1-phosphate <=> ADP-D-glycero-beta-D-manno-heptose. ATP + D-glycero-beta-D-manno-Heptose 1-phosphate <=> Diphosphate + ADP-D-glycero-beta-D-manno-heptose (R05644, EC 2.7.7.70). Catalysed by D-beta-D-heptose 7-phosphate kinase / D-beta-D-heptose 1-phosphate adenosyltransferase: hldE.
Step 5: ADP-D-glycero-beta-D-manno-heptose <=> ADP-L-glycero-beta-D-manno-heptose. Reaction R05176. No gene is listed for this step.

[Pantothenate biosynthesis, valine/L-aspartate => pantothenate (module M00119, partly present)]
Step 1: L-Valine <=> 3-Methyl-2-oxobutanoic acid. Reaction R01214 (ICN73_18410), as in step 5 of module M00019.
Step 2: 3-Methyl-2-oxobutanoic acid <=> 2-Dehydropantoate. 5,10-Methylenetetrahydrofolate + 3-Methyl-2-oxobutanoic acid + H2O <=> Tetrahydrofolate + 2-Dehydropantoate (R01226, EC 2.1.2.11). Catalysed by 3-methyl-2-oxobutanoate hydroxymethyltransferase: panB (ICN73_10290).
Step 3: 2-Dehydropantoate <=> (R)-Pantoate. (R)-Pantoate + NADP+ <=> 2-Dehydropantoate + NADPH + H+ (R02472, EC 1.1.1.169). Catalysed by 2-dehydropantoate 2-reductase: ICN73_11265, ICN73_15710, ICN73_20545.
Step 4: New starting compound: L-Aspartate <=> beta-Alanine. Reaction R00489. No gene is listed for this step.
Step 5: (R)-Pantoate + beta-Alanine <=> Pantothenate. ATP + (R)-Pantoate + beta-Alanine <=> AMP + Diphosphate + Pantothenate (R02473, EC 6.3.2.1). Catalysed by pantoate--beta-alanine ligase: ICN73_10285.

[Purine degradation, xanthine => urea (module M00546, partly present)]
Step 1: Xanthine <=> Urate. Reaction R02103 (ICN73_19230, ICN73_19235, xdhA, xdhB, ICN73_19240), as in step 7 of module M00958.
Step 2: Urate <=> 5-Hydroxyisourate. Reaction R02106 or R09514. No gene is listed for this step.
Step 3: 5-Hydroxyisourate <=> 5-Hydroxy-2-oxo-4-ureido-2,5-dihydro-1H-imidazole-5-carboxylate. 5-Hydroxyisourate + H2O <=> 5-Hydroxy-2-oxo-4-ureido-2,5-dihydro-1H-imidazole-5-carboxylate (R06601, EC 3.5.2.17). Catalysed by 5-hydroxyisourate hydrolase: uraH (ICN73_24820).
Step 4: 5-Hydroxy-2-oxo-4-ureido-2,5-dihydro-1H-imidazole-5-carboxylate <=> (S)-Allantoin. 5-Hydroxy-2-oxo-4-ureido-2,5-dihydro-1H-imidazole-5-carboxylate <=> (S)-Allantoin + CO2 (R06604, EC 4.1.1.97). Catalysed by 2-oxo-4-hydroxy-4-carboxy-5-ureidoimidazoline decarboxylase: uraD (ICN73_24830).
Step 5: (S)-Allantoin <=> Allantoate. (S)-Allantoin + H2O <=> Allantoate (R02425, EC 3.5.2.5). Catalysed by allantoinase: puuE (ICN73_24825).
Step 6: Allantoate <=> Urea. Reaction R02422. No gene is listed for this step.

[CDP-Tyv biosynthesis, Glc-1P => CDP-Par => CDP-Tyv (module M01029, partly present)]
Step 1: D-Glucose 1-phosphate <=> CDP-glucose. CTP + D-Glucose 1-phosphate <=> Diphosphate + CDP-glucose (R00956, EC 2.7.7.33). Catalysed by glucose-1-phosphate cytidylyltransferase: rfbF (ICN73_25340).
Step 2: CDP-glucose <=> CDP-4-dehydro-6-deoxy-D-glucose. CDP-glucose <=> CDP-4-dehydro-6-deoxy-D-glucose + H2O (R02426, EC 4.2.1.45). Catalysed by CDP-glucose 4,6-dehydratase: rfbG (ICN73_25335).
Step 3: CDP-4-dehydro-6-deoxy-D-glucose <=> CDP-4-dehydro-3,6-dideoxy-D-glucose. CDP-4-dehydro-3,6-dideoxy-D-glucose + NAD+ + H2O <=> CDP-4-dehydro-6-deoxy-D-glucose + NADH + H+ (R03391, EC 1.17.1.1). Catalysed by CDP-4-dehydro-6-deoxyglucose reductase, E3: ICN73_07345; CDP-4-dehydro-6-deoxyglucose reductase, E1: rfbH (ICN73_25330). Alternatively: CDP-4-dehydro-3,6-dideoxy-D-glucose + NADP+ + H2O <=> CDP-4-dehydro-6-deoxy-D-glucose + NADPH + H+ (R03392, EC 1.17.1.1). Catalysed by CDP-4-dehydro-6-deoxyglucose reductase, E3: ICN73_07345; CDP-4-dehydro-6-deoxyglucose reductase, E1: rfbH.
Step 4: CDP-4-dehydro-3,6-dideoxy-D-glucose <=> CDP-3,6-dideoxy-D-glucose. Reaction R04265. No gene is listed for this step.
Step 5: CDP-3,6-dideoxy-D-glucose <=> CDP-3,6-dideoxy-D-mannose. Reaction R04266. No gene is listed for this step.

[C10-C20 isoprenoid biosynthesis, bacteria (module M00364, partly present)]
Step 1: Dimethylallyl diphosphate + Isopentenyl diphosphate <=> Geranyl diphosphate. Dimethylallyl diphosphate + Isopentenyl diphosphate <=> Diphosphate + Geranyl diphosphate (R01658, EC 2.5.1.1). Catalysed by geranylgeranyl diphosphate synthase, type II: ispA (ICN73_03840).
Step 2: Geranyl diphosphate + Isopentenyl diphosphate <=> trans,trans-Farnesyl diphosphate. Geranyl diphosphate + Isopentenyl diphosphate <=> Diphosphate + trans,trans-Farnesyl diphosphate (R02003, EC 2.5.1.10). Catalysed by geranylgeranyl diphosphate synthase, type II: ispA.
Step 3: trans,trans-Farnesyl diphosphate + Isopentenyl diphosphate <=> Geranylgeranyl diphosphate. trans,trans-Farnesyl diphosphate + Isopentenyl diphosphate <=> Diphosphate + Geranylgeranyl diphosphate (R02061, EC 2.5.1.29). Catalysed by geranylgeranyl diphosphate synthase, type II: ispA.

[Methionine degradation (module M00035, partly present)]
Step 1: L-Methionine <=> S-Adenosyl-L-methionine. Orthophosphate + Diphosphate + S-Adenosyl-L-methionine <=> ATP + L-Methionine + H2O (R00177, EC 2.5.1.6). Catalysed by S-adenosylmethionine synthetase: ICN73_08895.
Step 2: S-Adenosyl-L-methionine <=> S-Adenosyl-L-homocysteine. S-Adenosyl-L-methionine + DNA cytosine <=> S-Adenosyl-L-homocysteine + 5-Methylcytosine in DNA (R04858, EC 2.1.1.37). Catalysed by DNA (cytosine-5)-methyltransferase 1: ICN73_23070.
Step 3: S-Adenosyl-L-homocysteine <=> L-Homocysteine. S-Adenosyl-L-homocysteine + H2O <=> Adenosine + L-Homocysteine (R00192, EC 3.13.2.1). Catalysed by adenosylhomocysteinase: ICN73_08850.
Step 4: L-Serine + L-Homocysteine <=> L-Cystathionine. Reaction R01290. No gene is listed for this step.

[GABA biosynthesis, prokaryotes, putrescine => GABA (module M00136, partly present)]
Step 1: Putrescine <=> gamma-L-Glutamylputrescine. Reaction R07414. No gene is listed for this step.
Step 2: gamma-L-Glutamylputrescine <=> gamma-Glutamyl-gamma-aminobutyraldehyde. gamma-L-Glutamylputrescine + H2O + Oxygen <=> gamma-Glutamyl-gamma-aminobutyraldehyde + Ammonia + Hydrogen peroxide (R07415, EC 1.4.3.-). Catalysed by gamma-glutamylputrescine oxidase: ICN73_07045, ICN73_16320, ICN73_19900, ICN73_25940.
Step 3: gamma-Glutamyl-gamma-aminobutyraldehyde <=> 4-(L-gamma-Glutamylamino)butanoate. gamma-Glutamyl-gamma-aminobutyraldehyde + NAD+ + H2O <=> 4-(L-gamma-Glutamylamino)butanoate + NADH + H+ (R07417, EC 1.2.1.99). Catalysed by 4-(gamma-glutamylamino)butanal dehydrogenase: ICN73_17575. Alternatively: gamma-Glutamyl-gamma-aminobutyraldehyde + NADP+ + H2O <=> 4-(L-gamma-Glutamylamino)butanoate + NADPH + H+ (R07418, EC 1.2.1.99). Catalysed by 4-(gamma-glutamylamino)butanal dehydrogenase: ICN73_17575.
Step 4: 4-(L-gamma-Glutamylamino)butanoate <=> 4-Aminobutanoate. Reaction R07419. No gene is listed for this step.

[C1-unit interconversion, prokaryotes (module M00140, partly present)]
Step 1: Tetrahydrofolate <=> 5,10-Methylenetetrahydrofolate. Reaction R00945 (ICN73_03085, ICN73_04910, ICN73_16825), as in step 4 of module M00975.
Step 2: 5,10-Methylenetetrahydrofolate <=> 5,10-Methenyltetrahydrofolate. 5,10-Methylenetetrahydrofolate + NADP+ <=> 5,10-Methenyltetrahydrofolate + NADPH (R01220, EC 1.5.1.5). Catalysed by methylenetetrahydrofolate dehydrogenase (NADP+) / methenyltetrahydrofolate cyclohydrolase: folD (ICN73_15555), folD (ICN73_16815).
Step 3: 5,10-Methenyltetrahydrofolate <=> 10-Formyltetrahydrofolate. 5,10-Methenyltetrahydrofolate + H2O <=> 10-Formyltetrahydrofolate + H+ (R01655, EC 3.5.4.9). Catalysed by methylenetetrahydrofolate dehydrogenase (NADP+) / methenyltetrahydrofolate cyclohydrolase: folD.
Step 4: 10-Formyltetrahydrofolate <=> Tetrahydrofolate. Reaction R00943. No gene is listed for this step.

[Isoleucine biosynthesis, pyruvate => 2-oxobutanoate (module M00535, partly present)]
Step 1: Pyruvate <=> (R)-2-Methylmalate. Reaction R07399. No gene is listed for this step.
Step 2: (R)-2-Methylmalate <=> 2-Methylmaleate. (R)-2-Methylmalate <=> 2-Methylmaleate + H2O (R03896, EC 4.2.1.35). Catalysed by 3-isopropylmalate/(R)-2-methylmalate dehydratase large subunit: leuC; 3-isopropylmalate/(R)-2-methylmalate dehydratase small subunit: leuD.
Step 3: 2-Methylmaleate <=> D-erythro-3-Methylmalate. 2-Methylmaleate + H2O <=> D-erythro-3-Methylmalate (R03898, EC 4.2.1.35). Catalysed by 3-isopropylmalate/(R)-2-methylmalate dehydratase large subunit: leuC; 3-isopropylmalate/(R)-2-methylmalate dehydratase small subunit: leuD.
Step 4: D-erythro-3-Methylmalate <=> 2-Oxobutanoate. 2-Oxobutanoate + CO2 + NADH + H+ <=> D-erythro-3-Methylmalate + NAD+ (R00994, EC 1.1.1.85). Catalysed by 3-isopropylmalate dehydrogenase: leuB.

[Thiamine salvage pathway, HMP/HET => TMP (module M00899, partly present)]
Step 1: 5-(2-Hydroxyethyl)-4-methylthiazole <=> 4-Methyl-5-(2-phosphooxyethyl)thiazole. Reaction R04448. No gene is listed for this step.
Step 2: New starting compound: 4-Amino-5-hydroxymethyl-2-methylpyrimidine <=> 4-Amino-2-methyl-5-(phosphooxymethyl)pyrimidine. ATP + 4-Amino-5-hydroxymethyl-2-methylpyrimidine <=> ADP + 4-Amino-2-methyl-5-(phosphooxymethyl)pyrimidine (R03471, EC 2.7.1.49). Catalysed by hydroxymethylpyrimidine/phosphomethylpyrimidine kinase: ICN73_09800.
Step 3: 4-Amino-2-methyl-5-(phosphooxymethyl)pyrimidine <=> 4-Amino-5-hydroxymethyl-2-methylpyrimidine diphosphate. Reaction R04509 (ICN73_09800), as in step 7 of module M00895.
Step 4: 4-Amino-5-hydroxymethyl-2-methylpyrimidine diphosphate + 4-Methyl-5-(2-phosphooxyethyl)thiazole <=> Thiamin monophosphate. 4-Amino-5-hydroxymethyl-2-methylpyrimidine diphosphate + 4-Methyl-5-(2-phosphooxyethyl)thiazole <=> Diphosphate + Thiamin monophosphate (R03223, EC 2.5.1.3). Catalysed by thiamine-phosphate pyrophosphorylase: ICN73_09795.

[Polyamine biosynthesis, arginine => agmatine => putrescine => spermidine (module M00133, partly present)]
Step 1: L-Arginine <=> Agmatine. L-Arginine <=> Agmatine + CO2 (R00566, EC 4.1.1.19). Catalysed by arginine decarboxylase: ICN73_24090; arginine decarboxylase: speA (ICN73_03625).
Step 2: Agmatine <=> Putrescine. Agmatine + H2O <=> Putrescine + Urea (R01157, EC 3.5.3.11). Catalysed by agmatinase: speB (ICN73_15190).
Step 3: New starting compound: S-Adenosyl-L-methionine <=> S-Adenosylmethioninamine. Reaction R00178. No gene is listed for this step.
Step 4: S-Adenosylmethioninamine + Putrescine <=> Spermidine. Reaction R01920. No gene is listed for this step.

[GABA biosynthesis, eukaryotes, putrescine => GABA (module M00135, partly present)]
Step 1: Putrescine <=> N-Acetylputrescine. Reaction R01156. No gene is listed for this step.
Step 2: N-Acetylputrescine <=> N4-Acetylaminobutanal. N-Acetylputrescine + H2O + Oxygen <=> N4-Acetylaminobutanal + Ammonia + Hydrogen peroxide (R04025, EC 1.4.3.4). Catalysed by monoamine oxidase: ICN73_08815.
Step 3: N4-Acetylaminobutanal <=> 4-Acetamidobutanoate. N4-Acetylaminobutanal + NAD+ + H2O <=> 4-Acetamidobutanoate + NADH + H+ (R05050, EC 1.2.1.3). Catalysed by aldehyde dehydrogenase (NAD+): ICN73_17055, ICN73_22450.
Step 4: 4-Acetamidobutanoate <=> 4-Aminobutanoate. Reaction R01987. No gene is listed for this step.

[Acylglycerol degradation (module M00098, partly present)]
Step 1: Triacylglycerol <=> 1,2-Diacyl-sn-glycerol. Triacylglycerol + H2O <=> 1,2-Diacyl-sn-glycerol + Fatty acid (R02250, EC 3.1.1.3). Catalysed by triacylglycerol lipase: ICN73_09425.
Step 2: 1,2-Diacyl-sn-glycerol <=> 1-Acylglycerol. 1,2-Diacyl-sn-glycerol + H2O <=> 1-Acylglycerol + Fatty acid (R02687, EC 3.1.1.3). Catalysed by triacylglycerol lipase: ICN73_09425.
Step 3: 1-Acylglycerol <=> Glycerol. Reaction R01351. No gene is listed for this step.

[Galactose degradation, Leloir pathway, galactose => alpha-D-glucose-1P (module M00632, partly present)]
Step 1: D-Galactose <=> alpha-D-Galactose (R10619, EC 5.1.3.3). Catalysed by aldose 1-epimerase: ICN73_00570.
Step 2: alpha-D-Galactose <=> alpha-D-Galactose 1-phosphate. Reaction R01092. No gene is listed for this step.
Step 3: alpha-D-Galactose 1-phosphate + UDP-glucose <=> UDP-alpha-D-galactose + D-Glucose 1-phosphate. Reaction R00955. No gene is listed for this step.
Step 4: UDP-alpha-D-galactose <=> UDP-glucose. UDP-glucose <=> UDP-alpha-D-galactose (R00291, EC 5.1.3.2). Catalysed by UDP-glucose 4-epimerase: ICN73_03970, galE (ICN73_13195), galE (ICN73_19985).

[Phosphatidylethanolamine (PE) biosynthesis, PA => PS => PE (module M00093, partly present)]
Step 1: Phosphatidate <=> CDP-diacylglycerol. CTP + Phosphatidate <=> Diphosphate + CDP-diacylglycerol (R01799, EC 2.7.7.41). Catalysed by phosphatidate cytidylyltransferase: ICN73_12210.
Step 2: CDP-diacylglycerol <=> Phosphatidylserine. CDP-diacylglycerol + L-Serine <=> CMP + Phosphatidylserine (R01800, EC 2.7.8.8). Catalysed by CDP-diacylglycerol---serine O-phosphatidyltransferase: pssA (ICN73_22340); CDP-diacylglycerol---serine O-phosphatidyltransferase: pssA (ICN73_10405).
Step 3: Phosphatidylserine <=> Phosphatidylethanolamine. Reaction R02055. No gene is listed for this step.

[Glycogen degradation, glycogen => glucose-6P (module M00855, partly present)]
Step 1: Starch <=> D-Glucose 1-phosphate. Starch + Orthophosphate <=> Amylose + D-Glucose 1-phosphate (R02111, EC 2.4.1.1). Catalysed by glycogen phosphorylase: ICN73_08520; 4-alpha-glucanotransferase: malQ (ICN73_23775).
Step 2: D-Glucose 1-phosphate <=> D-Glucose 6-phosphate (R08639, EC 5.4.2.2). Catalysed by phosphoglucomutase: ICN73_18060; phosphomannomutase / phosphoglucomutase: ICN73_06975, ICN73_13140.

[GDP-DDmanHep biosynthesis, sedoheptulose-7P => GDP-DDmanHep (module M01028, partly present)]
Step 1: Sedoheptulose 7-phosphate <=> D-glycero-alpha-D-manno-Heptose 7-phosphate (R09769, EC 5.3.1.28). Catalysed by D-sedoheptulose 7-phosphate isomerase: ICN73_11125.
Step 2: D-glycero-alpha-D-manno-Heptose 7-phosphate <=> D-glycero-alpha-D-manno-Heptose 1,7-bisphosphate. Reaction R09770. No gene is listed for this step.
Step 3: D-glycero-alpha-D-manno-Heptose 1,7-bisphosphate <=> D-glycero-alpha-D-manno-Heptose 1-phosphate. D-glycero-alpha-D-manno-Heptose 1,7-bisphosphate + H2O <=> D-glycero-alpha-D-manno-Heptose 1-phosphate + Orthophosphate (R09771, EC 3.1.3.83). Catalysed by D-glycero-D-manno-heptose 1,7-bisphosphate phosphatase: gmhB.
Step 4: D-glycero-alpha-D-manno-Heptose 1-phosphate <=> GDP-D-glycero-alpha-D-manno-heptose. Reaction R09772. No gene is listed for this step.

[UDP-Xyl/L-Ara biosynthesis, UDP-Glc => UDP-Xyl => UDP-L-Ala (module M00997, partly present)]
Step 1: UDP-glucose <=> UDP-glucuronate. UDP-glucose + H2O + 2 NAD+ <=> UDP-glucuronate + 2 NADH + 2 H+ (R00286, EC 1.1.1.22). Catalysed by UDPglucose 6-dehydrogenase: ICN73_20870.
Step 2: UDP-glucuronate <=> UDP-D-xylose. UDP-glucuronate <=> UDP-D-xylose + CO2 (R01384, EC 4.1.1.35). Catalysed by UDP-glucuronate decarboxylase: ICN73_25305.
Step 3: UDP-D-xylose <=> UDP-L-arabinose. Reaction R01473. No gene is listed for this step.

[Dimethylsulfoniopropionate (DMSP) degradation, demethylation pathway, DMSP => methanethiol (module M00990, partly present)]
Step 1: S,S-Dimethyl-beta-propiothetin <=> 3-(Methylthio)propanoate. Reaction R10333. No gene is listed for this step.
Step 2: 3-(Methylthio)propanoate <=> 3-(Methylthio)propanoyl-CoA. ATP + 3-(Methylthio)propanoate + CoA <=> AMP + Diphosphate + 3-(Methylthio)propanoyl-CoA (R10820, EC 6.2.1.44). Catalysed by 3-(methylthio)propionyl---CoA ligase: ICN73_18200.
Step 3: 3-(Methylthio)propanoyl-CoA <=> 3-(Methylthio)acryloyl-CoA. 3-(Methylthio)propanoyl-CoA + Acceptor <=> 3-(Methylthio)acryloyl-CoA + Reduced acceptor (R11130, EC 1.3.99.41). Catalysed by 3-(methylsulfanyl)propanoyl-CoA dehydrogenase: ICN73_04660, ICN73_04670, ICN73_14425, ICN73_18195, ICN73_20400.
Step 4: 3-(Methylthio)acryloyl-CoA <=> Methanethiol + Acetaldehyde. Reaction R10936. No gene is listed for this step.

[Zeaxanthin biosynthesis, lycopene => beta-carotene => zeaxanthin (module M01045, partly present)]
Step 1: Lycopene <=> gamma-Carotene. Reaction R05341. No gene is listed for this step.
Step 2: gamma-Carotene <=> beta-Carotene. Reaction R03824. No gene is listed for this step.
Step 3: beta-Carotene => beta-Cryptoxanthin. beta-Carotene + 2 Reduced ferredoxin + H+ + Oxygen <=> beta-Cryptoxanthin + 2 Oxidized ferredoxin + H2O (R07558, EC 1.14.15.24). Catalysed by beta-carotene 3-hydroxylase: ICN73_19640.
